One subsystem of AGORA2 Bacillus cereus E33L, a genome-scale metabolic model of Bacillus cereus E33L, version 2.01: 3 reactions and 6 genes.

reaction | equation | compartment | EC | gene rule | PMID
Diphosphomevalonate Decarboxylase, Cytosol | (R)-5-Diphosphomevalonate + ATP -> ADP + CO2 + Isopentenyl diphosphate + phosphate | cytosol | - | WP_000252614.1 | -
Isopentenyl-Diphosphate D-Isomerase | Isopentenyl diphosphate <-> Dimethylallyl diphosphate | cytosol | 5.3.3.2 | BF28_RS23305 | -
(2E,6E)-farnesyl-diphosphate diphosphate-lyase(alpha-farnesene-forming) | Farnesyl diphosphate <-> alpha-Farnesene + Diphosphate | cytosol | - | WP_001269432.1 or BF28_RS16570 or BF28_RS23220 or WP_001269362.1 | -

Subsystem: Squalene and cholesterol synthesis